# Metabolic pathways - Helicobacter pylori UM299 (part 3 of 4)
KEGG pathway hpym01100
Organism: Helicobacter pylori UM299 (Prokaryotes > Bacteria > Campylobacterota > Helicobacter)
Derived from the reference map by orthology, which does not show that the pathway is active here.

C5 isoprenoid biosynthesis, non-mevalonate pathway (module M00096, partly present):
(4) 4-(Cytidine 5'-diphospho)-2-C-methyl-D-erythritol <=> 2-Phospho-4-(cytidine 5'-diphospho)-2-C-methyl-D-erythritol. 4-(Cytidine 5'-diphospho)-2-C-methyl-D-erythritol + ATP <=> 2-Phospho-4-(cytidine 5'-diphospho)-2-C-methyl-D-erythritol + ADP (R05634, EC 2.7.1.148). Catalysed by 4-diphosphocytidyl-2-C-methyl-D-erythritol kinase: K749_06740.
(5) 2-Phospho-4-(cytidine 5'-diphospho)-2-C-methyl-D-erythritol <=> 2-C-Methyl-D-erythritol 2,4-cyclodiphosphate. 2-Phospho-4-(cytidine 5'-diphospho)-2-C-methyl-D-erythritol <=> 2-C-Methyl-D-erythritol 2,4-cyclodiphosphate + CMP (R05637, EC 4.6.1.12). Catalysed by 2-C-methyl-D-erythritol 4-phosphate cytidylyltransferase / 2-C-methyl-D-erythritol 2,4-cyclodiphosphate synthase: K749_03490.
(6) 2-C-Methyl-D-erythritol 2,4-cyclodiphosphate <=> 1-Hydroxy-2-methyl-2-butenyl 4-diphosphate. 2-C-Methyl-D-erythritol 2,4-cyclodiphosphate + 2 Reduced ferredoxin <=> 1-Hydroxy-2-methyl-2-butenyl 4-diphosphate + H2O + 2 Oxidized ferredoxin (R08689, EC 1.17.7.1). Catalysed by (E)-4-hydroxy-3-methylbut-2-enyl-diphosphate synthase: K749_01845. Alternatively: 1-Hydroxy-2-methyl-2-butenyl 4-diphosphate + H2O + Oxidized flavodoxin <=> 2-C-Methyl-D-erythritol 2,4-cyclodiphosphate + Reduced flavodoxin (R10859, EC 1.17.7.3). Catalysed by (E)-4-hydroxy-3-methylbut-2-enyl-diphosphate synthase: K749_01845.
(7) 1-Hydroxy-2-methyl-2-butenyl 4-diphosphate <=> Isopentenyl diphosphate. 1-Hydroxy-2-methyl-2-butenyl 4-diphosphate + 2 Reduced ferredoxin + 2 H+ <=> Isopentenyl diphosphate + 2 Oxidized ferredoxin + H2O (R05884, EC 1.17.7.4). Catalysed by 4-hydroxy-3-methylbut-2-en-1-yl diphosphate reductase: K749_00475.
(8) Isopentenyl diphosphate <=> Dimethylallyl diphosphate. Reaction R01123. No gene is listed for this step.

Valine/isoleucine biosynthesis, pyruvate => valine / 2-oxobutanoate => isoleucine (module M00019, partly present):
(1) Pyruvate <=> (S)-2-Acetolactate. Reaction R00226. No gene is listed for this step.
(2) (S)-2-Acetolactate <=> 3-Hydroxy-3-methyl-2-oxobutanoic acid (R05071, EC 1.1.1.86). Catalysed by ketol-acid reductoisomerase: K749_04000.
(3) 3-Hydroxy-3-methyl-2-oxobutanoic acid => (R)-2,3-Dihydroxy-3-methylbutanoate. (R)-2,3-Dihydroxy-3-methylbutanoate + NADP+ <=> 3-Hydroxy-3-methyl-2-oxobutanoic acid + NADPH + H+ (R04440, EC 1.1.1.86). Catalysed by ketol-acid reductoisomerase: K749_04000.
- Alternative to steps 2-3: (S)-2-Acetolactate => (R)-2,3-Dihydroxy-3-methylbutanoate. (R)-2,3-Dihydroxy-3-methylbutanoate + NADP+ <=> (S)-2-Acetolactate + NADPH + H+ (R04439, EC 1.1.1.86). Catalysed by ketol-acid reductoisomerase: K749_04000.
(4) (R)-2,3-Dihydroxy-3-methylbutanoate <=> 3-Methyl-2-oxobutanoic acid. Reaction R04441. No gene is listed for this step.
(5) 3-Methyl-2-oxobutanoic acid <=> L-Valine. L-Valine + 2-Oxoglutarate <=> 3-Methyl-2-oxobutanoic acid + L-Glutamate (R01214, EC 2.6.1.42). Catalysed by branched-chain amino acid aminotransferase: K749_06610.
(6) New starting compound: 2-Oxobutanoate <=> (S)-2-Aceto-2-hydroxybutanoate. Reaction R08648. No gene is listed for this step.
(7) (S)-2-Aceto-2-hydroxybutanoate <=> (R)-3-Hydroxy-3-methyl-2-oxopentanoate (R05069, EC 1.1.1.86). Catalysed by ketol-acid reductoisomerase: K749_04000.
(8) (R)-3-Hydroxy-3-methyl-2-oxopentanoate => (R)-2,3-Dihydroxy-3-methylpentanoate. (R)-2,3-Dihydroxy-3-methylpentanoate + NADP+ <=> (R)-3-Hydroxy-3-methyl-2-oxopentanoate + NADPH + H+ (R05068, EC 1.1.1.86). Catalysed by ketol-acid reductoisomerase: K749_04000.
(9) (R)-2,3-Dihydroxy-3-methylpentanoate <=> (S)-3-Methyl-2-oxopentanoic acid. Reaction R05070. No gene is listed for this step.
(10) (S)-3-Methyl-2-oxopentanoic acid <=> L-Isoleucine. L-Isoleucine + 2-Oxoglutarate <=> (S)-3-Methyl-2-oxopentanoic acid + L-Glutamate (R02199, EC 2.6.1.42). Catalysed by branched-chain amino acid aminotransferase: K749_06610.

De novo pyrimidine biosynthesis, glutamine (+ PRPP) => UMP (module M00051, partly present):
(1) L-Glutamine <=> Carbamoyl phosphate. 2 ATP + L-Glutamine + HCO3- + H2O <=> 2 ADP + Orthophosphate + L-Glutamate + Carbamoyl phosphate (R00575, EC 6.3.5.5). Catalysed by carbamoyl-phosphate synthase large subunit: K749_00985; carbamoyl-phosphate synthase small subunit: K749_07595.
(2) Carbamoyl phosphate <=> N-Carbamoyl-L-aspartate. Carbamoyl phosphate + L-Aspartate <=> Orthophosphate + N-Carbamoyl-L-aspartate (R01397, EC 2.1.3.2). Catalysed by aspartate carbamoyltransferase catalytic subunit: K749_03830.
(3) N-Carbamoyl-L-aspartate <=> (S)-Dihydroorotate. (S)-Dihydroorotate + H2O <=> N-Carbamoyl-L-aspartate (R01993, EC 3.5.2.3). Catalysed by dihydroorotase: K749_01615, K749_08935.
(4) (S)-Dihydroorotate <=> Orotate. (S)-Dihydroorotate + Quinone <=> Orotate + Hydroquinone (R01868, EC 1.3.5.2). Catalysed by dihydroorotate dehydrogenase: K749_03450.
(5) Orotate + 5-Phospho-alpha-D-ribose 1-diphosphate <=> Orotidine 5'-phosphate. Orotidine 5'-phosphate + Diphosphate <=> Orotate + 5-Phospho-alpha-D-ribose 1-diphosphate (R01870, EC 2.4.2.10). Catalysed by orotate phosphoribosyltransferase: K749_07490.
(6) Orotidine 5'-phosphate <=> UMP. Orotidine 5'-phosphate <=> UMP + CO2 (R00965, EC 4.1.1.23). Catalysed by orotidine-5'-phosphate decarboxylase: K749_05825.

NAD biosynthesis, aspartate => quinolinate => NAD (module M00115, partly present):
(1) L-Aspartate <=> Iminoaspartate. Reaction R00481 or R07410 or R07407. No gene is listed for this step.
(2) Iminoaspartate <=> Quinolinate. Quinolinate + 2 H2O + Orthophosphate <=> Iminoaspartate + Glycerone phosphate (R04292, EC 2.5.1.72). Catalysed by quinolinate synthase: K749_05605.
(3) Quinolinate <=> Nicotinate D-ribonucleotide. Nicotinate D-ribonucleotide + Diphosphate + CO2 <=> Quinolinate + 5-Phospho-alpha-D-ribose 1-diphosphate (R03348, EC 2.4.2.19). Catalysed by nicotinate-nucleotide pyrophosphorylase (carboxylating): K749_05600.
(4) Nicotinate D-ribonucleotide <=> Deamino-NAD+. ATP + Nicotinate D-ribonucleotide <=> Diphosphate + Deamino-NAD+ (R03005, EC 2.7.7.18). Catalysed by nicotinate-nucleotide adenylyltransferase: K749_07090.
(5) Deamino-NAD+ <=> NAD+. ATP + Deamino-NAD+ + Ammonia <=> AMP + Diphosphate + NAD+ (R00189, EC 6.3.1.5). Catalysed by NAD+ synthase: K749_04005.

Pantothenate biosynthesis, valine/L-aspartate => pantothenate (module M00119, partly present):
(1) L-Valine <=> 3-Methyl-2-oxobutanoic acid. Reaction R01214 (K749_06610), as in step 5 of module M00019.
(2) 3-Methyl-2-oxobutanoic acid <=> 2-Dehydropantoate. 5,10-Methylenetetrahydrofolate + 3-Methyl-2-oxobutanoic acid + H2O <=> Tetrahydrofolate + 2-Dehydropantoate (R01226, EC 2.1.2.11). Catalysed by 3-methyl-2-oxobutanoate hydroxymethyltransferase: K749_03690.
(3) 2-Dehydropantoate <=> (R)-Pantoate. Reaction R02472. No gene is listed for this step.
(4) New starting compound: L-Aspartate <=> beta-Alanine. L-Aspartate <=> beta-Alanine + CO2 (R00489, EC 4.1.1.11). Catalysed by aspartate 1-decarboxylase: K749_07000.
(5) (R)-Pantoate + beta-Alanine <=> Pantothenate. ATP + (R)-Pantoate + beta-Alanine <=> AMP + Diphosphate + Pantothenate (R02473, EC 6.3.2.1). Catalysed by pantoate--beta-alanine ligase: K749_05820.

Tyrosine biosynthesis, chorismate => HPP => tyrosine (module M00025, partly present):
(1) Chorismate <=> Prephenate (R01715, EC 5.4.99.5). Catalysed by chorismate mutase: K749_04190.
(2) Prephenate <=> 3-(4-Hydroxyphenyl)pyruvate. Prephenate + NAD+ <=> 3-(4-Hydroxyphenyl)pyruvate + CO2 + NADH + H+ (R01728, EC 1.3.1.12). Catalysed by prephenate dehydrogenase: K749_05720.
(3) 3-(4-Hydroxyphenyl)pyruvate <=> L-Tyrosine. L-Tyrosine + 2-Oxoglutarate <=> 3-(4-Hydroxyphenyl)pyruvate + L-Glutamate (R00734, EC 2.6.1.1). Catalysed by aspartate aminotransferase: K749_02085.

C1-unit interconversion, prokaryotes (module M00140, partly present):
(1) Tetrahydrofolate <=> 5,10-Methylenetetrahydrofolate. 5,10-Methylenetetrahydrofolate + Glycine + H2O <=> Tetrahydrofolate + L-Serine (R00945, EC 2.1.2.1). Catalysed by glycine hydroxymethyltransferase: glyA (K749_04770).
(2) 5,10-Methylenetetrahydrofolate <=> 5,10-Methenyltetrahydrofolate. 5,10-Methylenetetrahydrofolate + NADP+ <=> 5,10-Methenyltetrahydrofolate + NADPH (R01220, EC 1.5.1.5). Catalysed by methylenetetrahydrofolate dehydrogenase (NADP+) / methenyltetrahydrofolate cyclohydrolase: K749_01595.
(3) 5,10-Methenyltetrahydrofolate <=> 10-Formyltetrahydrofolate. 5,10-Methenyltetrahydrofolate + H2O <=> 10-Formyltetrahydrofolate + H+ (R01655, EC 3.5.4.9). Catalysed by methylenetetrahydrofolate dehydrogenase (NADP+) / methenyltetrahydrofolate cyclohydrolase: K749_01595.
(4) 10-Formyltetrahydrofolate <=> Tetrahydrofolate. Reaction R00943. No gene is listed for this step.

GDP-D-Rha4N biosynthesis, Fru-6P => GDP-D-Rha4N (module M01006, partly present):
(1) D-Fructose 6-phosphate <=> D-Mannose 6-phosphate. Reaction R00772. No gene is listed for this step.
(2) D-Mannose 6-phosphate <=> D-Mannose 1-phosphate (R01818, EC 5.4.2.8). Catalysed by phosphomannomutase / phosphoglucomutase: K749_07400.
(3) D-Mannose 1-phosphate <=> GDP-mannose. GTP + D-Mannose 1-phosphate <=> Diphosphate + GDP-mannose (R00885, EC 2.7.7.13). Catalysed by mannose-1-phosphate guanylyltransferase: K749_07035.
(4) GDP-mannose <=> GDP-4-dehydro-6-deoxy-D-mannose. Reaction R00888 (K749_07040), as in step 1 of module M01016.
(5) GDP-4-dehydro-6-deoxy-D-mannose <=> GDP-4-amino-4,6-dideoxy-alpha-D-mannose. Reaction R10460. No gene is listed for this step.

Serine biosynthesis, glycerate-3P => serine (module M00020, partly present):
(1) 3-Phospho-D-glycerate <=> 3-Phosphonooxypyruvate. 3-Phospho-D-glycerate + NAD+ <=> 3-Phosphonooxypyruvate + NADH + H+ (R01513, EC 1.1.1.95). Catalysed by D-3-phosphoglycerate dehydrogenase / 2-oxoglutarate reductase: K749_00460.
(2) 3-Phosphonooxypyruvate <=> O-Phospho-L-serine. Reaction R04173. No gene is listed for this step.
(3) O-Phospho-L-serine <=> L-Serine. O-Phospho-L-serine + H2O <=> L-Serine + Orthophosphate (R00582, EC 3.1.3.3). Catalysed by phosphoserine phosphatase: K749_01990.

C10-C20 isoprenoid biosynthesis, bacteria (module M00364, partly present):
(1) Dimethylallyl diphosphate + Isopentenyl diphosphate <=> Geranyl diphosphate. Dimethylallyl diphosphate + Isopentenyl diphosphate <=> Diphosphate + Geranyl diphosphate (R01658, EC 2.5.1.1). Catalysed by farnesyl diphosphate synthase: K749_00935.
(2) Geranyl diphosphate + Isopentenyl diphosphate <=> trans,trans-Farnesyl diphosphate. Geranyl diphosphate + Isopentenyl diphosphate <=> Diphosphate + trans,trans-Farnesyl diphosphate (R02003, EC 2.5.1.10). Catalysed by farnesyl diphosphate synthase: K749_00935.
(3) trans,trans-Farnesyl diphosphate + Isopentenyl diphosphate <=> Geranylgeranyl diphosphate. Reaction R02061. No gene is listed for this step.

Methionine degradation (module M00035, partly present):
(1) L-Methionine <=> S-Adenosyl-L-methionine. Orthophosphate + Diphosphate + S-Adenosyl-L-methionine <=> ATP + L-Methionine + H2O (R00177, EC 2.5.1.6). Catalysed by S-adenosylmethionine synthetase: K749_04700.
(2) S-Adenosyl-L-methionine <=> S-Adenosyl-L-homocysteine. S-Adenosyl-L-methionine + DNA cytosine <=> S-Adenosyl-L-homocysteine + 5-Methylcytosine in DNA (R04858, EC 2.1.1.37). Catalysed by DNA (cytosine-5)-methyltransferase 1: K749_00115, K749_03295, K749_05515.
(3) S-Adenosyl-L-homocysteine <=> L-Homocysteine. Reaction R00192. No gene is listed for this step.
(4) L-Serine + L-Homocysteine <=> L-Cystathionine. Reaction R01290. No gene is listed for this step.

Polyamine biosynthesis, arginine => agmatine => putrescine => spermidine (module M00133, partly present):
(1) L-Arginine <=> Agmatine. L-Arginine <=> Agmatine + CO2 (R00566, EC 4.1.1.19). Catalysed by arginine decarboxylase: K749_00590.
(2) Agmatine <=> Putrescine. Reaction R01157. No gene is listed for this step.
(3) New starting compound: S-Adenosyl-L-methionine <=> S-Adenosylmethioninamine. Reaction R00178. No gene is listed for this step.
(4) S-Adenosylmethioninamine + Putrescine <=> Spermidine. S-Adenosylmethioninamine + Putrescine <=> 5'-Methylthioadenosine + Spermidine (R01920, EC 2.5.1.16). Catalysed by spermidine synthase: speE (K749_03035).

Guanine ribonucleotide degradation, GMP => Urate (module M00959, partly present):
(1) GMP <=> Guanosine. GMP + H2O <=> Guanosine + Orthophosphate (R01227, EC 3.1.3.5). Catalysed by 5'/3'-nucleotidase: K749_00930.
(2) Guanosine <=> Guanine. Guanosine + Orthophosphate <=> Guanine + alpha-D-Ribose 1-phosphate (R02147, EC 2.4.2.1). Catalysed by purine-nucleoside phosphorylase: deoD (K749_07890).
(3) Guanine <=> Xanthine. Reaction R01676. No gene is listed for this step.
(4) Xanthine <=> Urate. Reaction R02103 or R02107. No gene is listed for this step.

GDP-DDmanHep biosynthesis, sedoheptulose-7P => GDP-DDmanHep (module M01028, partly present):
(1) Sedoheptulose 7-phosphate <=> D-glycero-alpha-D-manno-Heptose 7-phosphate (R09769, EC 5.3.1.28). Catalysed by D-sedoheptulose 7-phosphate isomerase: K749_03150.
(2) D-glycero-alpha-D-manno-Heptose 7-phosphate <=> D-glycero-alpha-D-manno-Heptose 1,7-bisphosphate. Reaction R09770. No gene is listed for this step.
(3) D-glycero-alpha-D-manno-Heptose 1,7-bisphosphate <=> D-glycero-alpha-D-manno-Heptose 1-phosphate. D-glycero-alpha-D-manno-Heptose 1,7-bisphosphate + H2O <=> D-glycero-alpha-D-manno-Heptose 1-phosphate + Orthophosphate (R09771, EC 3.1.3.83). Catalysed by D-glycero-D-manno-heptose 1,7-bisphosphate phosphatase: K749_03165.
(4) D-glycero-alpha-D-manno-Heptose 1-phosphate <=> GDP-D-glycero-alpha-D-manno-heptose. Reaction R09772. No gene is listed for this step.

Further reactions:
- 3-Oxohexanoyl-CoA <=> Butanoyl-CoA + Acetyl-CoA. Acetyl-CoA + Butanoyl-CoA <=> CoA + 3-Oxohexanoyl-CoA (R01177, EC 2.3.1.9). Catalysed by acetyl-CoA C-acetyltransferase: K749_02165.
- Acetoacetyl-CoA <=> Acetyl-CoA. 2 Acetyl-CoA <=> CoA + Acetoacetyl-CoA (R00238, EC 2.3.1.9). Catalysed by acetyl-CoA C-acetyltransferase: K749_02165.
- 3-Oxopropanoate <=> 3-Hydroxypropanoate. 3-Hydroxypropanoate + NADP+ <=> 3-Oxopropanoate + NADPH + H+ (R09289, EC 1.1.1.-). Catalysed by 3-hydroxy acid dehydrogenase / malonic semialdehyde reductase: K749_00250.
- 2-Hydroxymuconate <=> gamma-Oxalocrotonate (R03966, EC 5.3.2.6). Catalysed by 4-oxalocrotonate tautomerase: K749_00960.
- 2-Hydroxy-5-methyl-cis,cis-muconate <=> 2-Oxo-5-methyl-cis-muconate (R05389, EC 5.3.2.6). Catalysed by 4-oxalocrotonate tautomerase: K749_00960.
- 2-Oxoglutarate <=> L-Glutamate. L-Glutamate + NADP+ + H2O <=> 2-Oxoglutarate + Ammonia + NADPH + H+ (R00248, EC 1.4.1.4). Catalysed by glutamate dehydrogenase (NADP+): K749_00375.
- 5'-Methylthioadenosine <=> 5-Methylthio-D-ribose. 5'-Methylthioadenosine + H2O <=> Adenine + 5-Methylthio-D-ribose (R01401, EC 3.2.2.9). Catalysed by adenosylhomocysteine/aminodeoxyfutalosine nucleosidase: K749_05085.
- 5-Phosphoribosylamine <=> 5'-Phosphoribosylglycinamide. ATP + 5-Phosphoribosylamine + Glycine <=> ADP + Orthophosphate + 5'-Phosphoribosylglycinamide (R04144, EC 6.3.4.13). Catalysed by phosphoribosylamine---glycine ligase: K749_07690.
- 1-(5'-Phosphoribosyl)-5-amino-4-(N-succinocarboxamide)-imidazole <=> 1-(5'-Phosphoribosyl)-5-amino-4-imidazolecarboxamide. 1-(5'-Phosphoribosyl)-5-amino-4-(N-succinocarboxamide)-imidazole <=> Fumarate + 1-(5'-Phosphoribosyl)-5-amino-4-imidazolecarboxamide (R04559, EC 4.3.2.2). Catalysed by adenylosuccinate lyase: K749_00165.
- trans-Anhydromevalonate 5-phosphate <=> Isopentenyl phosphate. trans-Anhydromevalonate 5-phosphate <=> Isopentenyl phosphate + CO2 (R12895, EC 4.1.1.126). Catalysed by flavin prenyltransferase: K749_06570.
- Glycolate + Oxygen <=> Glyoxylate + Hydrogen peroxide (R00475, EC 1.1.3.15). Catalysed by glycolate dehydrogenase FAD-linked subunit: K749_01245.
- D-Ribulose 1-phosphate <=> Glycerone phosphate. D-Ribulose 1-phosphate <=> Glycerone phosphate + Glycolaldehyde (R12696, EC 4.1.2.17). Catalysed by L-fuculose-phosphate aldolase: K749_05200.
- 4-Amino-5-hydroxymethyl-2-methylpyrimidine diphosphate + 2-(2-Carboxy-4-methylthiazol-5-yl)ethyl phosphate <=> Thiamin monophosphate. 4-Amino-5-hydroxymethyl-2-methylpyrimidine diphosphate + 2-(2-Carboxy-4-methylthiazol-5-yl)ethyl phosphate <=> Thiamin monophosphate + Diphosphate + CO2 (R10712, EC 2.5.1.3). Catalysed by thiamine-phosphate pyrophosphorylase: K749_03090.
- Demethylmenaquinol <=> Menaquinol. Demethylmenaquinol + S-Adenosyl-L-methionine <=> Menaquinol + S-Adenosyl-L-homocysteine (R09736, EC 2.1.1.163). Catalysed by demethylmenaquinone methyltransferase / 2-methoxy-6-polyprenyl-1,4-benzoquinol methylase: K749_06535.
- 4-Hydroxybenzoate + all-trans-Polyprenyl diphosphate <=> 4-Hydroxy-3-polyprenylbenzoate. all-trans-Polyprenyl diphosphate + 4-Hydroxybenzoate <=> 4-Hydroxy-3-polyprenylbenzoate + Diphosphate (R05000, EC 2.5.1.39). Catalysed by 4-hydroxybenzoate polyprenyltransferase: K749_05625.
- 4-Hydroxy-3-polyprenylbenzoate <=> 2-Polyprenylphenol. 2-Polyprenylphenol + CO2 <=> 4-Hydroxy-3-polyprenylbenzoate (R04985, EC 4.1.1.98). Catalysed by 4-hydroxy-3-polyprenylbenzoate decarboxylase: K749_00455; flavin prenyltransferase: K749_06570.
- 2-Methoxy-6-all-trans-polyprenyl-1,4-benzoquinol <=> 5-Methoxy-2-methyl-3-(all-trans-polyprenyl)benzene-1,4-diol. S-Adenosyl-L-methionine + 2-Methoxy-6-all-trans-polyprenyl-1,4-benzoquinol <=> S-Adenosyl-L-homocysteine + 5-Methoxy-2-methyl-3-(all-trans-polyprenyl)benzene-1,4-diol (R09737, EC 2.1.1.201). Catalysed by demethylmenaquinone methyltransferase / 2-methoxy-6-polyprenyl-1,4-benzoquinol methylase: K749_06535.
- L-Cystathionine <=> L-Homocysteine. L-Cystathionine + H2O <=> L-Homocysteine + Ammonia + Pyruvate (R01286, EC 4.4.1.13). Catalysed by cysteine-S-conjugate beta-lyase: K749_08860.
- Coproporphyrin III <=> Fe-coproporphyrin III. Fe-coproporphyrin III + 2 H+ <=> Coproporphyrin III + Fe2+ (R11329, EC 4.99.1.9). Catalysed by protoporphyrin/coproporphyrin ferrochelatase: K749_08595.
- (Z)-But-2-ene-1,2,3-tricarboxylate <=> (2S,3R)-3-Hydroxybutane-1,2,3-tricarboxylate. (2S,3R)-3-Hydroxybutane-1,2,3-tricarboxylate <=> (Z)-But-2-ene-1,2,3-tricarboxylate + H2O (R04425, EC 4.2.1.99). Catalysed by aconitate hydratase 2 / 2-methylisocitrate dehydratase: K749_02740.
- L-Leucine <=> 4-Methyl-2-oxopentanoate. L-Leucine + 2-Oxoglutarate <=> 4-Methyl-2-oxopentanoate + L-Glutamate (R01090, EC 2.6.1.42). Catalysed by branched-chain amino acid aminotransferase: K749_06610.
- Oxaloacetate <=> L-Aspartate. L-Aspartate + 2-Oxoglutarate <=> Oxaloacetate + L-Glutamate (R00355, EC 2.6.1.1). Catalysed by aspartate aminotransferase: K749_02085.
- Anthraniloyl-CoA <=> 2-Methylquinolin-4-ol. Anthraniloyl-CoA + 2 Malonyl-CoA <=> 2-Methylquinolin-4-ol + 3 CO2 + 3 CoA (R12049, EC 2.3.1.-). Catalysed by acyl carrier protein: K749_01505.
- Indoleglycerol phosphate <=> Indole. Indoleglycerol phosphate <=> Indole + D-Glyceraldehyde 3-phosphate (R02340, EC 4.2.1.20). Catalysed by tryptophan synthase alpha chain: K749_07390; tryptophan synthase beta chain: K749_07385.
- Acetyl phosphate <=> Acetyl-CoA. Acetyl-CoA + Orthophosphate <=> CoA + Acetyl phosphate (R00230, EC 2.3.1.8). Catalysed by phosphate acetyltransferase: K749_01050.
- Acetate <=> Acetyl-CoA. ATP + Acetate + CoA <=> AMP + Diphosphate + Acetyl-CoA (R00235, EC 6.2.1.1). Catalysed by acetyl-CoA synthetase: K749_03620.
- O-Phospho-4-hydroxy-L-threonine <=> 2-Amino-3-oxo-4-phosphonooxybutyrate. O-Phospho-4-hydroxy-L-threonine + NAD+ <=> 2-Amino-3-oxo-4-phosphonooxybutyrate + NADH + H+ (R05681, EC 1.1.1.262). Catalysed by 4-hydroxythreonine-4-phosphate dehydrogenase: pdxA (K749_05875).
- 2-Amino-3-oxo-4-phosphonooxybutyrate <=> 3-Amino-2-oxopropyl phosphate. 2-Amino-3-oxo-4-phosphonooxybutyrate <=> 3-Amino-2-oxopropyl phosphate + CO2 (R07406, EC 1.1.1.262). Catalysed by 4-hydroxythreonine-4-phosphate dehydrogenase: pdxA.
- 3-Amino-2-oxopropyl phosphate <=> Pyridoxine phosphate. 3-Amino-2-oxopropyl phosphate + 1-Deoxy-D-xylulose 5-phosphate <=> Pyridoxine phosphate + Orthophosphate + 2 H2O (R05838, EC 2.6.99.2). Catalysed by pyridoxine 5-phosphate synthase: K749_05880.
- IMP <=> Inosine. IMP + H2O <=> Inosine + Orthophosphate (R01126, EC 3.1.3.5). Catalysed by 5'/3'-nucleotidase: K749_00930.
- AMP <=> Adenosine. AMP + H2O <=> Adenosine + Orthophosphate (R00183, EC 3.1.3.5). Catalysed by 5'/3'-nucleotidase: K749_00930.
- Inosine <=> Hypoxanthine. Inosine + Orthophosphate <=> Hypoxanthine + alpha-D-Ribose 1-phosphate (R01863, EC 2.4.2.1). Catalysed by purine-nucleoside phosphorylase: deoD.
- Thiamine <=> Thiamin diphosphate. ATP + Thiamine <=> AMP + Thiamin diphosphate (R00619, EC 2.7.6.2). Catalysed by thiamine pyrophosphokinase: K749_07335.
- S-Adenosyl-L-homocysteine <=> S-Ribosyl-L-homocysteine. S-Adenosyl-L-homocysteine + H2O <=> S-Ribosyl-L-homocysteine + Adenine (R00194, EC 3.2.2.9). Catalysed by adenosylhomocysteine/aminodeoxyfutalosine nucleosidase: K749_05085.
- S-Ribosyl-L-homocysteine <=> L-Homocysteine. S-Ribosyl-L-homocysteine <=> (S)-4,5-Dihydroxypentane-2,3-dione + L-Homocysteine (R01291, EC 4.4.1.21). Catalysed by S-ribosylhomocysteine lyase: K749_05165.
- 7,8-Dihydroneopterin 3'-triphosphate <=> 6-Pyruvoyltetrahydropterin. 7,8-Dihydroneopterin 3'-triphosphate <=> 6-Pyruvoyltetrahydropterin + Triphosphate (R04286, EC 4.2.3.12). Catalysed by 6-pyruvoyltetrahydropterin/6-carboxytetrahydropterin synthase: K749_00920.
- 6-Amino-6-deoxyfutalosine <=> Futalosine. 6-Amino-6-deoxyfutalosine + H2O <=> Futalosine + Ammonia (R10695, EC 3.5.4.40). Catalysed by aminodeoxyfutalosine deaminase: K749_04315.
- Ammonia <=> L-Glutamine. ATP + L-Glutamate + Ammonia <=> ADP + Orthophosphate + L-Glutamine (R00253, EC 6.3.1.2). Catalysed by glutamine synthetase: K749_01260.
- L-Arginine <=> L-Ornithine + Urea. L-Arginine + H2O <=> L-Ornithine + Urea (R00551, EC 3.5.3.1). Catalysed by arginase: K749_06240.
- (8S)-3',8-Cyclo-7,8-dihydroguanosine 5'-triphosphate <=> Precursor Z. (8S)-3',8-Cyclo-7,8-dihydroguanosine 5'-triphosphate + H2O <=> Precursor Z + Diphosphate (R11372, EC 4.6.1.17). Catalysed by cyclic pyranopterin monophosphate synthase: K749_02835.
- Molybdopterin <=> Adenylated molybdopterin. ATP + Molybdopterin <=> Diphosphate + Adenylated molybdopterin (R09726, EC 2.7.7.75). Catalysed by molybdopterin adenylyltransferase: K749_02840.
- L-Serine <=> Pyruvate. L-Serine <=> Pyruvate + Ammonia (R00220, EC 4.3.1.17). Catalysed by L-serine dehydratase: K749_05045.
- 8-Amino-7-(carboxyamino)nonanoate <=> Dethiobiotin. 8-Amino-7-(carboxyamino)nonanoate + ATP <=> Dethiobiotin + ADP + Orthophosphate (R12934, EC 6.3.3.3). Catalysed by dethiobiotin synthetase: K749_06975.
- UDP-N-acetyl-2-amino-2-deoxy-D-glucuronate <=> UDP-2-acetamido-2-deoxy-alpha-D-ribo-hex-3-uluronate. UDP-N-acetyl-2-amino-2-deoxy-D-glucuronate + NAD+ <=> UDP-2-acetamido-2-deoxy-alpha-D-ribo-hex-3-uluronate + NADH + H+ (R10140, EC 1.1.1.335). Catalysed by UDP-N-acetyl-2-amino-2-deoxyglucuronate dehydrogenase: K749_02110.
- (S)-1-Pyrroline-5-carboxylate <=> L-Proline. L-Proline + NADP+ <=> (S)-1-Pyrroline-5-carboxylate + NADPH + H+ (R01251, EC 1.5.1.2). Catalysed by pyrroline-5-carboxylate reductase: K749_08010.
- UDP-alpha-D-galactose <=> UDP-glucose. UDP-glucose <=> UDP-alpha-D-galactose (R00291, EC 5.1.3.2). Catalysed by UDP-glucose 4-epimerase: K749_00265.
- 1-Acyl-sn-glycerol 3-phosphate <=> Phosphatidate. Phosphatidate + CoA <=> 1-Acyl-sn-glycerol 3-phosphate + Acyl-CoA (R02241, EC 2.3.1.51). Catalysed by 1-acyl-sn-glycerol-3-phosphate acyltransferase: K749_05555.
- (S)-1-Pyrroline-5-carboxylate <=> L-Proline. L-Proline + NAD+ <=> (S)-1-Pyrroline-5-carboxylate + NADH + H+ (R01248, EC 1.5.1.2). Catalysed by pyrroline-5-carboxylate reductase: K749_08010.
- Phenylpyruvate <=> L-Phenylalanine. L-Phenylalanine + 2-Oxoglutarate <=> Phenylpyruvate + L-Glutamate (R00694, EC 2.6.1.1). Catalysed by aspartate aminotransferase: K749_02085.
- D-Glucose 1-phosphate <=> D-Glucose 6-phosphate (R08639, EC 5.4.2.2). Catalysed by phosphomannomutase / phosphoglucomutase: K749_07400.
- Ubiquinone + NADH + H+ => Ubiquinol + NAD+. Ubiquinone + NADH + H+ + 4 H+ <=> Ubiquinol + NAD+ + 4 H+ (R11945, EC 7.1.1.2). Catalysed by NADH-quinone oxidoreductase subunit A: K749_07475; NADH-quinone oxidoreductase subunit B: K749_07470; NADH-quinone oxidoreductase subunit C: K749_07465; NADH-quinone oxidoreductase subunit D: K749_07460; NADH-quinone oxidoreductase subunit E: K749_07455; NADH-quinone oxidoreductase subunit F: K749_07450; NADH-quinone oxidoreductase subunit G: K749_07445; NADH-quinone oxidoreductase subunit H: K749_07440; NADH-quinone oxidoreductase subunit I: K749_07435; NADH-quinone oxidoreductase subunit J: K749_07430; NADH-quinone oxidoreductase subunit K: K749_07425; NADH-quinone oxidoreductase subunit L: K749_07420; NADH-quinone oxidoreductase subunit M: K749_07415; NADH-quinone oxidoreductase subunit N: K749_07410.
- D-Ribose 5-phosphate <=> 5-Phospho-alpha-D-ribose 1-diphosphate. ATP + D-Ribose 5-phosphate <=> AMP + 5-Phospho-alpha-D-ribose 1-diphosphate (R01049, EC 2.7.6.1). Catalysed by ribose-phosphate pyrophosphokinase: K749_02530.
- Malonyl-[acyl-carrier protein] + Hexadecanoyl-[acp] <=> 3-Oxostearoyl-[acp]. Hexadecanoyl-[acp] + Malonyl-[acyl-carrier protein] <=> 3-Oxostearoyl-[acp] + Acyl-carrier protein + CO2 (R07762, EC 2.3.1.179). Catalysed by 3-oxoacyl-[acyl-carrier-protein] synthase II: K749_01495.
- 3-Oxostearoyl-[acp] <=> (3R)-3-Hydroxyoctadecanoyl-[acyl-carrier protein]. 3-Oxostearoyl-[acp] + NADPH + H+ <=> (3R)-3-Hydroxyoctadecanoyl-[acyl-carrier protein] + NADP+ (R07763, EC 1.1.1.100). Catalysed by 3-oxoacyl-[acyl-carrier protein] reductase: K749_01510.
- (3R)-3-Hydroxyoctadecanoyl-[acyl-carrier protein] <=> (2E)-Octadecenoyl-[acp]. (3R)-3-Hydroxyoctadecanoyl-[acyl-carrier protein] <=> (2E)-Octadecenoyl-[acp] + H2O (R07764, EC 2.3.1.-, 4.2.1.-). Catalysed by 3-hydroxyacyl-[acyl-carrier-protein] dehydratase: K749_05695.
- (2E)-Octadecenoyl-[acp] <=> Octadecanoyl-[acyl-carrier protein]. (2E)-Octadecenoyl-[acp] + NADH + H+ <=> Octadecanoyl-[acyl-carrier protein] + NAD+ (R07765, EC 1.3.1.9). Catalysed by enoyl-[acyl-carrier protein] reductase I: K749_04710.
- CoA <=> Acyl-carrier protein. CoA + Apo-[acyl-carrier protein] <=> Adenosine 3',5'-bisphosphate + Acyl-carrier protein (R01625, EC 2.7.8.7). Catalysed by holo-[acyl-carrier protein] synthase: K749_02905.
- Acetoacetyl-CoA <=> Acetoacetate. Succinyl-CoA + Acetoacetate <=> Succinate + Acetoacetyl-CoA (R00410, EC 2.8.3.5). Catalysed by 3-oxoacid CoA-transferase subunit A: K749_02170; 3-oxoacid CoA-transferase subunit B: K749_02175.
- Propanoyl-CoA <=> Propanoyl phosphate. Propanoyl-CoA + Orthophosphate <=> Propanoyl phosphate + CoA (R00921, EC 2.3.1.8). Catalysed by phosphate acetyltransferase: K749_01050.
- Fumarate <=> L-Aspartate. L-Aspartate <=> Fumarate + Ammonia (R00490, EC 4.3.1.1). Catalysed by aspartate ammonia-lyase: K749_08400.
- L-Glutamate <=> L-Glutamine. L-Glutamine + H2O <=> L-Glutamate + Ammonia (R00256, EC 6.3.5.5). Catalysed by carbamoyl-phosphate synthase large subunit: K749_00985; carbamoyl-phosphate synthase small subunit: K749_07595.
- L-Glutamate <=> D-Glutamate (R00260, EC 5.1.1.3). Catalysed by glutamate racemase: K749_01455.
- L-Glutamate <=> (S)-1-Pyrroline-5-carboxylate. (S)-1-Pyrroline-5-carboxylate + NAD+ + 2 H2O <=> L-Glutamate + NADH + H+ (R00707, EC 1.2.1.88). Catalysed by RHH-type transcriptional regulator, proline utilization regulon repressor / proline dehydrogenase / delta 1-pyrroline-5-carboxylate dehydrogenase: K749_05505.
- (4R)-4-Hydroxy-2-oxoglutarate <=> L-erythro-4-Hydroxyglutamate. L-erythro-4-Hydroxyglutamate + 2-Oxoglutarate <=> (4R)-4-Hydroxy-2-oxoglutarate + L-Glutamate (R05052, EC 2.6.1.1). Catalysed by aspartate aminotransferase: K749_02085.
- L-erythro-4-Hydroxyglutamate <=> L-1-Pyrroline-3-hydroxy-5-carboxylate. L-1-Pyrroline-3-hydroxy-5-carboxylate + NAD+ + 2 H2O <=> L-erythro-4-Hydroxyglutamate + NADH + H+ (R04444, EC 1.2.1.88). Catalysed by RHH-type transcriptional regulator, proline utilization regulon repressor / proline dehydrogenase / delta 1-pyrroline-5-carboxylate dehydrogenase: K749_05505.
- L-erythro-4-Hydroxyglutamate <=> L-1-Pyrroline-3-hydroxy-5-carboxylate. L-1-Pyrroline-3-hydroxy-5-carboxylate + NADP+ + 2 H2O <=> L-erythro-4-Hydroxyglutamate + NADPH + H+ (R04445, EC 1.2.1.88). Catalysed by RHH-type transcriptional regulator, proline utilization regulon repressor / proline dehydrogenase / delta 1-pyrroline-5-carboxylate dehydrogenase: K749_05505.
- L-erythro-4-Hydroxyglutamate <=> L-4-Hydroxyglutamate semialdehyde. L-erythro-4-Hydroxyglutamate + NADH + H+ <=> L-4-Hydroxyglutamate semialdehyde + NAD+ + H2O (R05051, EC 1.2.1.88). Catalysed by RHH-type transcriptional regulator, proline utilization regulon repressor / proline dehydrogenase / delta 1-pyrroline-5-carboxylate dehydrogenase: K749_05505.
- Glyoxylate <=> Glycolate. Glycolate + Acceptor <=> Glyoxylate + Reduced acceptor (R00476, EC 1.1.99.14). Catalysed by glycolate dehydrogenase FAD-linked subunit: K749_01245.
- Acetate <=> Acetyl adenylate. ATP + Acetate <=> Diphosphate + Acetyl adenylate (R00316, EC 6.2.1.1). Catalysed by acetyl-CoA synthetase: K749_03620.
- Acetyl adenylate <=> Acetyl-CoA. Acetyl adenylate + CoA <=> AMP + Acetyl-CoA (R00236, EC 6.2.1.1). Catalysed by acetyl-CoA synthetase: K749_03620.
- Pyruvate <=> (R)-Lactate. (R)-Lactate + Acceptor <=> Pyruvate + Reduced acceptor (R00297, EC 1.1.99.6). Catalysed by D-lactate dehydrogenase: K749_07675.
- Pyruvate <=> L-Cysteine. L-Cysteine + H2O <=> Hydrogen sulfide + Pyruvate + Ammonia (R00782, EC 4.4.1.13). Catalysed by cysteine-S-conjugate beta-lyase: K749_08860.
- L-Cystine <=> Thiocysteine. L-Cystine + H2O <=> Pyruvate + Ammonia + Thiocysteine (R02408, EC 4.4.1.13). Catalysed by cysteine-S-conjugate beta-lyase: K749_08860.
- L-Cysteate <=> 3-Sulfopyruvate. L-Cysteate + 2-Oxoglutarate <=> 3-Sulfopyruvate + L-Glutamate (R02433, EC 2.6.1.1). Catalysed by aspartate aminotransferase: K749_02085.
- D-Alanine <=> D-Alanyl-D-alanine. ATP + 2 D-Alanine <=> ADP + Orthophosphate + D-Alanyl-D-alanine (R01150, EC 6.3.2.4). Catalysed by D-alanine-D-alanine ligase: K749_02510.
- 3-Sulfinylpyruvate <=> 3-Sulfino-L-alanine. 3-Sulfino-L-alanine + 2-Oxoglutarate <=> 3-Sulfinylpyruvate + L-Glutamate (R02619, EC 2.6.1.1). Catalysed by aspartate aminotransferase: K749_02085.
- L-Cysteine + [Enzyme]-cysteine <=> [Enzyme]-S-sulfanylcysteine. [Enzyme]-cysteine + L-Cysteine <=> [Enzyme]-S-sulfanylcysteine + L-Alanine (R07460, EC 2.8.1.7). Catalysed by cysteine desulfurase: K749_04560.
- Mercaptopyruvate <=> L-Cysteine. L-Cysteine + 2-Oxoglutarate <=> Mercaptopyruvate + Glutamate (R00896, EC 2.6.1.1). Catalysed by aspartate aminotransferase: K749_02085.
- (S)-3-Hydroxyisobutyrate <=> (S)-Methylmalonate semialdehyde. (S)-3-Hydroxyisobutyrate + NAD+ <=> (S)-Methylmalonate semialdehyde + NADH + H+ (R05066, EC 1.1.1.31). Catalysed by 3-hydroxyisobutyrate dehydrogenase: K749_01925.
- (9Z,12Z,15Z)-Octadecatrienoic acid <=> Phosphatidylcholine. Phosphatidylcholine + H2O <=> 1-Acyl-sn-glycero-3-phosphocholine + (9Z,12Z,15Z)-Octadecatrienoic acid (R07859, EC 3.1.1.4). Catalysed by phospholipase A1/A2: K749_08470.
- (9Z,12Z,15Z)-Octadecatrienoic acid <=> Phosphatidylcholine. Phosphatidylcholine + H2O <=> 2-Acyl-sn-glycero-3-phosphocholine + (9Z,12Z,15Z)-Octadecatrienoic acid (R07860, EC 3.1.1.32). Catalysed by phospholipase A1/A2: K749_08470.
- D-Phenylalanine <=> Phenylpyruvate. D-Phenylalanine + H2O + Quinone <=> Phenylpyruvate + Ammonia + Hydroquinone (R01374, EC 1.4.5.1). Catalysed by D-amino-acid dehydrogenase: K749_00865.
- 2-Phenylacetamide <=> Phenylacetic acid. 2-Phenylacetamide + H2O <=> Phenylacetic acid + Ammonia (R02540, EC 3.5.1.4). Catalysed by amidase: amiE (K749_04175).
- GTP <=> Guanosine 3'-diphosphate 5'-triphosphate. ATP + GTP <=> AMP + Guanosine 3'-diphosphate 5'-triphosphate (R00429, EC 2.7.6.5). Catalysed by GTP diphosphokinase / guanosine-3',5'-bis(diphosphate) 3'-diphosphatase: K749_02720.
- Guanosine 3'-diphosphate 5'-triphosphate <=> Guanosine 3',5'-bis(diphosphate). Guanosine 3'-diphosphate 5'-triphosphate + H2O <=> Guanosine 3',5'-bis(diphosphate) + Orthophosphate (R03409, EC 3.6.1.11, 3.6.1.40). Catalysed by exopolyphosphatase / guanosine-5'-triphosphate,3'-diphosphate pyrophosphatase: K749_04260.
- Guanosine 3',5'-bis(diphosphate) <=> GDP. Guanosine 3',5'-bis(diphosphate) + H2O <=> GDP + Diphosphate (R00336, EC 3.1.7.2). Catalysed by GTP diphosphokinase / guanosine-3',5'-bis(diphosphate) 3'-diphosphatase: K749_02720.
- 3',5'-Cyclic GMP <=> GMP. 3',5'-Cyclic GMP + H2O <=> GMP (R01234, EC 3.1.4.17). Catalysed by 3',5'-cyclic-nucleotide phosphodiesterase: K749_03600.
